28135.5 (emmamglass/Bacterial_Pathogens_GENRE_Database): D-Alanine metabolism
Organism: Segatella oris
3 reactions and 5 genes.
The model file names no subsystems; reactions are grouped by the subsystem or pathway that their identifiers have in BiGG, VMH, KEGG or MetaCyc, so a group may be only a fragment of its pathway.
Identifiers like aps:CFPG_122 are KEGG genes, often of other species, which seem to stand in for this genome's matching genes.

- L-Alanine <-> D-Alanine in the cytosol. ALAR (EC 5.1.1.1), encoded by aps:CFPG_122.
- D-Alanine + (Ribitol phosphate)n + ATP <-> O-D-Alanyl-poly(ribitol phosphate) + PPi + AMP + H+ in the cytosol. D-Alanine:poly(ribitol phosphate) ligase (AMP-forming) (EC 6.1.1.13), encoded by poc:NCTC13071_00580 or afc:AFAEC_1310.
- ATP + 2 D-Alanine -> ADP + Phosphate + H+ + Ala-Ala in the cytosol. ALAALAr (EC 6.3.2.4), encoded by poc:NCTC13071_02543 or hhy:Halhy_2387.